Lactobacillus plantarum strain S2T10D (Tjmoutinho/Lactobacillus): Glycolysis / Gluconeogenesis
Organism: Lactiplantibacillus plantarum
22 reactions and 40 genes.
The model file names no subsystems; reactions are grouped by the subsystem or pathway that their identifiers have in BiGG, VMH, KEGG or MetaCyc, so a group may be only a fragment of its pathway.

- ATP + Oxaloacetate → ADP + CO2 + Phosphoenolpyruvate in the cytosol. ATP:oxaloacetate carboxy-lyase (transphosphorylating;phosphoenolpyruvate-forming) (EC 4.1.1.49), encoded by 1590_._478_._peg_._2255.
- Oxaloacetate + ITP ⇌ CO2 + Phosphoenolpyruvate + IDP in the cytosol. ITP:oxaloacetate carboxy-lyase (adding ITP; phosphoenolpyruvate-forming) (EC 4.1.1.32), encoded by 1590_._478_._peg_._644.
- ATP + Pyruvate ⇌ ADP + Phosphoenolpyruvate + H+ in the cytosol. ATP:pyruvate 2-O-phosphotransferase (EC 2.7.1.40), encoded by 1590_._478_._peg_._1297.
- 2-Phospho-D-glycerate ⇌ H2O + Phosphoenolpyruvate in the cytosol. 2-phospho-D-glycerate hydro-lyase (phosphoenolpyruvate-forming) (EC 4.2.1.11), encoded by 1590_._478_._peg_._2431 or 1590_._478_._peg_._2988.
- H2O + Salicin-6P → beta-D-Glucose 6-phosphate + Saligenin in the cytosol. Salicin 6-phosphate glucohydrolase (EC 3.2.1.86), encoded by (1590_._478_._peg_._1344 or 1590_._478_._peg_._185 or 1590_._478_._peg_._2054 or 1590_._478_._peg_._2055 or 1590_._478_._peg_._2312 or 1590_._478_._peg_._3280) or (1590_._478_._peg_._1344 or 1590_._478_._peg_._185 or 1590_._478_._peg_._2054 or 1590_._478_._peg_._2055 or 1590_._478_._peg_._2312 or 1590_._478_._peg_._3280).
- beta-D-Glucose 6-phosphate ⇌ D-fructose-6-phosphate in the cytosol. beta-D-Glucose 6-phosphate ketol-isomerase (EC 5.3.1.9), encoded by 1590_._478_._peg_._3100.
- ATP + beta-D-Glucose ⇌ ADP + H+ + beta-D-Glucose 6-phosphate in the cytosol. ATP:beta-D-glucose 6-phosphotransferase (EC 2.7.1.1, 2.7.1.2), encoded by 1590_._478_._peg_._607.
- D-glucose-6-phosphate ⇌ beta-D-Glucose 6-phosphate in the cytosol. alpha-D-Glucose 6-phosphate ketol-isomerase (EC 5.1.3.15, 5.3.1.9), encoded by 1590_._478_._peg_._3100.
- NAD + Phosphate + Glyceraldehyde3-phosphate ⇌ NADH + H+ + 1,3-Bisphospho-D-glycerate in the cytosol. D-Glyceraldehyde-3-phosphate:NAD+ oxidoreductase(phosphorylating) (EC 1.2.1.12, 1.2.1.59), encoded by 1590_._478_._peg_._2985.
- ATP + 3-Phosphoglycerate ⇌ ADP + 1,3-Bisphospho-D-glycerate in the cytosol. ATP:3-phospho-D-glycerate 1-phosphotransferase (EC 2.7.2.3), encoded by 1590_._478_._peg_._2986.
- Oxaloacetate + GTP → CO2 + GDP + Phosphoenolpyruvate in the cytosol. GTP:oxaloacetate carboxy-lyase (adding GTP;phosphoenolpyruvate-forming) (EC 4.1.1.32), encoded by 1590_._478_._peg_._644.
- NAD + L-Lactate ⇌ NADH + Pyruvate + H+ in the cytosol. (S)-Lactate:NAD+ oxidoreductase (EC 1.1.1.27), encoded by (1590_._478_._peg_._1177 or 1590_._478_._peg_._119 or 1590_._478_._peg_._2593 or 1590_._478_._peg_._384 or 1590_._478_._peg_._700) or (1590_._478_._peg_._1177 or 1590_._478_._peg_._119 or 1590_._478_._peg_._2593 or 1590_._478_._peg_._384 or 1590_._478_._peg_._700).
- Pyruvate + TPP + H+ → CO2 + 2-Hydroxyethyl-ThPP in the cytosol. pyruvate:thiamin diphosphate acetaldehydetransferase (decarboxylating) (EC 1.2.4.1, 2.2.1.6, 4.1.1.1), encoded by 1590_._478_._peg_._1099 or (1590_._478_._peg_._729 and 1590_._478_._peg_._730).
- Lipoamide + 2-Hydroxyethyl-ThPP ⇌ TPP + S-Acetyldihydrolipoamide in the cytosol. 2-(alpha-Hydroxyethyl)thiamine diphosphate:lipoamide (EC 1.2.4.1), encoded by 1590_._478_._peg_._729 and 1590_._478_._peg_._730.
- Acetyl-CoA + Dihydrolipoamide ⇌ CoA + S-Acetyldihydrolipoamide in the cytosol. acetyl-CoA:enzyme N6-(dihydrolipoyl)lysine S-acetyltransferase (EC 2.3.1.12), encoded by 1590_._478_._peg_._728.
- Glyceraldehyde3-phosphate ⇌ Glycerone-phosphate in the cytosol. D-glyceraldehyde-3-phosphate aldose-ketose-isomerase (EC 5.3.1.1), encoded by 1590_._478_._peg_._2987.
- 2 H+ + 2 Glucose-1-phosphate ⇌ D-Glucose + alpha-D-glucose-1,6-biphosphate in the cytosol. D-Glucose-1-phosphate:D-glucose-1-phosphate 6-phosphotransferase (EC 2.7.1.41), encoded by 1590_._478_._peg_._249.
- D-Glucose ⇌ beta-D-Glucose in the cytosol. D-glucose 1-epimerase (EC 5.1.3.3), encoded by 1590_._478_._peg_._2136 or 1590_._478_._peg_._3020.
- H2O + Arbutin-6P → Quinol + beta-D-Glucose 6-phosphate in the cytosol. Arbutin 6-phosphate glucohydrolase (EC 3.2.1.86), encoded by (1590_._478_._peg_._1344 or 1590_._478_._peg_._185 or 1590_._478_._peg_._2054 or 1590_._478_._peg_._2055 or 1590_._478_._peg_._2312 or 1590_._478_._peg_._3280) or (1590_._478_._peg_._1344 or 1590_._478_._peg_._185 or 1590_._478_._peg_._2054 or 1590_._478_._peg_._2055 or 1590_._478_._peg_._2312 or 1590_._478_._peg_._3280).
- 2-Phospho-D-glycerate ⇌ 3-Phosphoglycerate in the cytosol. 2-Phospho-D-glycerate 2,3-phosphomutase (EC 5.4.2.1, 5.4.2.11, 5.4.2.12), encoded by 1590_._478_._peg_._2698 or 1590_._478_._peg_._549.
- NAD + Ethanol ⇌ NADH + H+ + Acetaldehyde in the cytosol. Ethanol:NAD+ oxidoreductase (EC 1.1.1.1, 1.1.1.71), encoded by (1590_._478_._peg_._1379 or 1590_._478_._peg_._1380 or 1590_._478_._peg_._2349 or 1590_._478_._peg_._2815 or 1590_._478_._peg_._317 or 1590_._478_._peg_._996) or (1590_._478_._peg_._1379 or 1590_._478_._peg_._1380 or 1590_._478_._peg_._2349 or 1590_._478_._peg_._2815 or 1590_._478_._peg_._317 or 1590_._478_._peg_._996).
- Glucose-1-phosphate ⇌ D-glucose-6-phosphate in the cytosol. alpha-D-Glucose 1-phosphate 1,6-phosphomutase (EC 5.4.2.2, 5.4.2.5), encoded by 1590_._478_._peg_._2963 or (1590_._478_._peg_._1494 or 1590_._478_._peg_._1824 or 1590_._478_._peg_._2396).

Genes: 1590_._478_._peg_._2255, 1590_._478_._peg_._729, 1590_._478_._peg_._730, 1590_._478_._peg_._644, 1590_._478_._peg_._1297, 1590_._478_._peg_._1344, 1590_._478_._peg_._185, 1590_._478_._peg_._2054, 1590_._478_._peg_._2055, 1590_._478_._peg_._2312, 1590_._478_._peg_._3280, 1590_._478_._peg_._2985, 1590_._478_._peg_._3100, 1590_._478_._peg_._1177, 1590_._478_._peg_._119, 1590_._478_._peg_._2593, 1590_._478_._peg_._384, 1590_._478_._peg_._700, 1590_._478_._peg_._2987, 1590_._478_._peg_._728, 1590_._478_._peg_._607, 1590_._478_._peg_._249, 1590_._478_._peg_._2986, 1590_._478_._peg_._2698, 1590_._478_._peg_._549, 1590_._478_._peg_._1379, 1590_._478_._peg_._1380, 1590_._478_._peg_._2349, 1590_._478_._peg_._2815, 1590_._478_._peg_._317, 1590_._478_._peg_._996, 1590_._478_._peg_._1099, 1590_._478_._peg_._2431, 1590_._478_._peg_._2988, 1590_._478_._peg_._2963, 1590_._478_._peg_._1494, 1590_._478_._peg_._1824, 1590_._478_._peg_._2396, 1590_._478_._peg_._2136, 1590_._478_._peg_._3020